AGORA2 Escherichia coli O104 H4 str 11 4522: Tryptophan metabolism
Organism: Escherichia coli O104 H4 str 11 4522
18 reactions and 25 genes.

- 5-hydroxy-L-tryptophan + H+ -> CO2 + Serotonin in the cytosol. 5-Hydroxy-L-Tryptophan Decarboxy-Lyase (EC 4.1.1.28), encoded by WP_001005579.1 or EUIG_RS11720.
- 5-hydroxykynurenine + H+ -> 5-Hydroxykynurenamine + CO2 in the cytosol. 5-Hydroxykynurenamine Decarboxy-Lyase (EC 4.1.1.28), encoded by WP_001005579.1 or EUIG_RS11720.
- 2 Acetyl-CoA <-> Acetoacetyl-CoA + CoA in the cytosol. Acetyl Coenzyme A C-Acetyltransferase (EC 2.3.1.9), encoded by (EUIG_RS12260 or EUIG_RS20385) or (WP_000656051.1 or WP_001206184.1 or EUIG_RS12260 or EUIG_RS17915 or EUIG_RS20385).
- chorismate + L-glutamine -> anthranilate + L-glutamate + H+ + Pyruvate in the cytosol. anthranilate synthase (EC 4.1.3.27), encoded by 1068615.3.4861_2_5.peg or 1068615.3.4862_1.peg.
- anthranilate + 5-Phospho-alpha-D-ribose 1-diphosphate -> Diphosphate + N-(5-Phospho-D-ribosyl)anthranilate in the cytosol. anthranilate phosphoribosyltransferase (EC 2.4.2.18), encoded by 1068615.3.4861_2_5.peg.
- N-(5-Phospho-D-ribosyl)anthranilate <-> 1-(2-Carboxyphenylamino)-1-deoxy-D-ribulose 5-phosphate in the cytosol. phosphoribosylanthranilate isomerase (EC 5.3.1.24), encoded by 1068615.3.4860_9_6.peg.
- 1-(2-Carboxyphenylamino)-1-deoxy-D-ribulose 5-phosphate + H+ -> C-(3-Indolyl)-glycerol 3-phosphate + CO2 + H2O in the cytosol. indole-3-glycerol-phosphate synthase (EC 4.1.1.48), encoded by 1068615.3.4860_9_6.peg.
- C-(3-Indolyl)-glycerol 3-phosphate + L-serine -> Glyceraldehyde 3-phosphate + H2O + L-tryptophan in the cytosol. tryptophan synthase (indoleglycerol phosphate) (EC 4.2.1.20), encoded by 1068615.3.4858_10.peg or 1068615.3.4859_11.peg.
- C-(3-Indolyl)-glycerol 3-phosphate <-> Glyceraldehyde 3-phosphate + Indole in the cytosol. (1S,2R)-1-C-(indol-3-yl)glycerol 3-phosphate (EC 4.2.1.20), encoded by (EUIG_RS02140 and EUIG_RS02145) or EUIG_RS07500.
- Indole + L-serine -> H2O + L-tryptophan in the cytosol. tryptophan synthase (indole) (EC 4.2.1.122, 4.2.1.20), encoded by (EUIG_RS02145 and EUIG_RS02140) or EUIG_RS07500.
- H+ + L-tryptophan -> CO2 + Tryptamine in the cytosol. L-Tryptophan Decarboxy-Lyase (EC 4.1.1.28), encoded by WP_001005579.1 or EUIG_RS11720.
- O2 + L-tryptophan -> CO2 + H2O + Indole-3-acetamide in the cytosol. Tryptophan 2-monooxygenase (EC 1.13.12.3), no gene assigned.
- H2O + L-tryptophan -> Indole + Ammonium + Pyruvate in the cytosol. Tryptophanase (L-tryptophan) irreversible, no gene assigned.
- chorismate + Ammonium -> anthranilate + H2O + H+ + Pyruvate in the cytosol. anthranilate synthase 2 (EC 4.1.3.27), encoded by (EUIG_RS02125 and EUIG_RS02130) or (WP_000052202.1 or EUIG_RS07665).
- 5-(beta-Formylethyl)-4,6-dihydroxypicolinate + H2O + NADP+ <-> 5-(beta-Carboxyethyl)-4,6-dihydroxypicolinate + 2 H+ + NADPH in the cytosol. 5-(2-Formylethyl)-4,6-dihydroxypicolinate: NADP+ Oxidoreductase, encoded by WP_001289162.1 or EUIG_RS14695 or WP_000799956.1.
- 5-(beta-Formylethyl)-4,6-dihydroxypicolinate + H2O + NAD+ <-> 5-(beta-Carboxyethyl)-4,6-dihydroxypicolinate + 2 H+ + NADH in the cytosol. 5-(2-Formylethyl)-4,6-dihydroxypicolinate: NAD+ Oxidoreductase, encoded by WP_001289162.1 or WP_000799956.1 or EUIG_RS14695.
- 2 3-hydroxyanthranilate + 4 O2 -> Cinnavalininate + 2 Hydrogen peroxide + 4 H+ + 2 superoxide in the cytosol. Catalase (EC 1.11.1.6), encoded by EUIG_RS11785 or EUIG_RS23765.
- cis,cis-2-amino-3-(3-oxoprop-1-enyl)but-2-enedioate + H+ -> 2-aminomuconate 6-semialdehyde(1-) + CO2 in the cytosol. Picolinic Acid Decarboxylase (EC 4.1.1.45), encoded by WP_001265681.1.